Microbial metabolism in diverse environments - Saccharolobus sp. E5-1-F (part 2 of 2)
KEGG pathway sule01120
Organism: Saccharolobus sp. E5-1-F (Prokaryotes > Archaea > Thermoproteota > Saccharolobus)
The steps and any description are KEGG's general ones. This genome's genes are matched to them by orthology.

Further reactions
* 3'-Phosphoadenylyl sulfate <=> Sulfite. Thioredoxin + 3'-Phosphoadenylyl sulfate <=> Thioredoxin disulfide + Sulfite + Adenosine 3',5'-bisphosphate (R02021, EC 1.8.4.8). Catalysed by phosphoadenosine phosphosulfate reductase: GFS03_12965.
* 2-Oxo-2,3-dihydrofuran-5-acetate <=> 3-Oxoadipate. 2-Oxo-2,3-dihydrofuran-5-acetate + H2O <=> 3-Oxoadipate (R02991, EC 3.1.1.24). Catalysed by 3-oxoadipate enol-lactonase: GFS03_11060.
* Toluene <=> Benzyl alcohol. Benzyl alcohol + 2 Oxidized ferredoxin + H2O <=> Toluene + Oxygen + 2 Reduced ferredoxin + 2 H+ (R02550, EC 1.14.13.-). Catalysed by toluene monooxygenase system protein A: GFS03_03520, GFS03_03525; toluene monooxygenase system ferredoxin subunit: GFS03_03535; toluene monooxygenase system protein D: GFS03_03540; toluene monooxygenase system protein E: GFS03_03545.
* Thiosulfate <=> Tetrathionate. 2 Thiosulfate + Decylubiquinone <=> Tetrathionate + Decylubiquinol (R07177, EC 1.8.5.2). Catalysed by thiosulfate dehydrogenase (quinone) small subunit: GFS03_05415; thiosulfate dehydrogenase (quinone) large subunit: GFS03_05420, GFS03_12230.
* Sulfur <=> Hydrogen sulfide. Sulfur + Reduced acceptor <=> Hydrogen sulfide + Acceptor (R03533). Catalysed by sulfur reductase molybdopterin subunit: GFS03_05310; sulfur reductase FeS subunit: GFS03_05305; sulfur reductase membrane anchor: GFS03_05300.
* Nitric oxide <=> Nitrous oxide. 2 Nitric oxide + 2 Ferrocytochrome c + 2 H+ <=> Nitrous oxide + 2 Ferricytochrome c + H2O (R00294, EC 1.7.2.5). Catalysed by nitric oxide reductase subunit B: GFS03_05285.
* Acetate <=> Acetyl-CoA. ATP + Acetate + CoA <=> ADP + Acetyl-CoA + Orthophosphate (R00229, EC 6.2.1.13). Catalysed by acetate---CoA ligase (ADP-forming): GFS03_05605.
* Glycolate <=> Glyoxylate. Glycolate + Oxygen <=> Glyoxylate + Hydrogen peroxide (R00475, EC 1.1.3.15). Catalysed by glycolate dehydrogenase FAD-linked subunit: GFS03_03460, GFS03_11940.
* Glycolate <=> Glyoxylate. Glycolate + Acceptor <=> Glyoxylate + Reduced acceptor (R00476, EC 1.1.99.14). Catalysed by glycolate dehydrogenase FAD-linked subunit: GFS03_03460, GFS03_11940.
* (S)-Malate <=> Glyoxylate. (S)-Malate + CoA <=> Acetyl-CoA + H2O + Glyoxylate (R00472, EC 2.3.3.9). Catalysed by malate synthase: GFS03_04255.
* Pyruvate <=> Phosphoenolpyruvate. ATP + Pyruvate <=> ADP + Phosphoenolpyruvate (R00200, EC 2.7.1.40). Catalysed by pyruvate kinase: pyk (GFS03_06985).
* Pyruvate <=> Acetyl-CoA. Pyruvate + CoA + NAD+ <=> Acetyl-CoA + CO2 + NADH + H+ (R00209, EC 1.2.1.104). Catalysed by dihydrolipoyl dehydrogenase: GFS03_01235, GFS03_06345.
* Oxaloacetate <=> Phosphoenolpyruvate. GTP + Oxaloacetate <=> GDP + Phosphoenolpyruvate + CO2 (R00431, EC 4.1.1.32). Catalysed by phosphoenolpyruvate carboxykinase (GTP): GFS03_03210.
* Oxaloacetate <=> Phosphoenolpyruvate. ITP + Oxaloacetate <=> IDP + Phosphoenolpyruvate + CO2 (R00726, EC 4.1.1.32). Catalysed by phosphoenolpyruvate carboxykinase (GTP): GFS03_03210.
* L-Glutamate <=> 2-Oxoglutarate. L-Glutamate + NAD+ + H2O <=> 2-Oxoglutarate + Ammonia + NADH + H+ (R00243, EC 1.4.1.3). Catalysed by glutamate dehydrogenase (NAD(P)+): GFS03_04660, GFS03_05860.
* 2-Oxoglutarate <=> Succinyl-CoA. 2-Oxoglutarate + CoA + NAD+ <=> Succinyl-CoA + CO2 + NADH + H+ (R08549, EC 1.2.1.105). Catalysed by dihydrolipoyl dehydrogenase: GFS03_01235, GFS03_06345.
* 4-Aminobutanoate <=> Succinate semialdehyde. 4-Aminobutanoate + 2-Oxoglutarate <=> Succinate semialdehyde + L-Glutamate (R01648, EC 2.6.1.19). Catalysed by 4-aminobutyrate aminotransferase: GFS03_11710.
* L-Glutamate <=> L-Glutamyl-tRNA(Glu). tRNA(Glu) + L-Glutamate + ATP <=> L-Glutamyl-tRNA(Glu) + Diphosphate + AMP (R05578, EC 6.1.1.17). Catalysed by glutamyl-tRNA synthetase: GFS03_11110.
* L-Glutamyl-tRNA(Glu) <=> (S)-4-Amino-5-oxopentanoate. L-Glutamyl-tRNA(Glu) + NADPH + H+ <=> (S)-4-Amino-5-oxopentanoate + tRNA(Glu) + NADP+ (R04109, EC 1.2.1.70). Catalysed by glutamyl-tRNA reductase: GFS03_10720.
* (S)-4-Amino-5-oxopentanoate <=> 5-Aminolevulinate. 5-Aminolevulinate <=> (S)-4-Amino-5-oxopentanoate (R02272, EC 5.4.3.8). Catalysed by glutamate-1-semialdehyde 2,1-aminomutase: hemL (GFS03_10710).
* 5-Aminolevulinate <=> Porphobilinogen. 2 5-Aminolevulinate <=> Porphobilinogen + 2 H2O (R00036, EC 4.2.1.24). Catalysed by porphobilinogen synthase: hemB (GFS03_10715).
* Porphobilinogen <=> Hydroxymethylbilane. 4 Porphobilinogen + H2O <=> Hydroxymethylbilane + 4 Ammonia (R00084, EC 2.5.1.61). Catalysed by hydroxymethylbilane synthase: hemC (GFS03_10705).
* Hydroxymethylbilane <=> Uroporphyrinogen III. Hydroxymethylbilane <=> Uroporphyrinogen III + H2O (R03165, EC 4.2.1.75). Catalysed by uroporphyrinogen-III synthase: GFS03_10700.
* Uroporphyrinogen III <=> Precorrin 2. 2 S-Adenosyl-L-methionine + Uroporphyrinogen III <=> 2 S-Adenosyl-L-homocysteine + Precorrin 2 (R03194, EC 2.1.1.107). Catalysed by uroporphyrin-III C-methyltransferase: cobA (GFS03_02675), cobA (GFS03_12975).
* Isocitrate <=> Glyoxylate. Isocitrate <=> Succinate + Glyoxylate (R00479, EC 4.1.3.1). Catalysed by isocitrate/methylisocitrate lyase: aceA.
* 3-Phospho-D-glycerate <=> 3-Phosphonooxypyruvate. 3-Phospho-D-glycerate + NAD+ <=> 3-Phosphonooxypyruvate + NADH + H+ (R01513, EC 1.1.1.95). Catalysed by D-3-phosphoglycerate dehydrogenase / 2-oxoglutarate reductase: GFS03_05175, GFS03_07370.
* D-Glyceraldehyde 3-phosphate <=> 3-Phospho-D-glycerate. D-Glyceraldehyde 3-phosphate + NADP+ + H2O <=> 3-Phospho-D-glycerate + NADPH + H+ (R01058, EC 1.2.1.90). Catalysed by glyceraldehyde-3-phosphate dehydrogenase [NAD(P)+]: GFS03_11790.
* D-Glyceraldehyde 3-phosphate <=> 3-Phospho-D-glycerate. D-Glyceraldehyde 3-phosphate + NAD+ + H2O <=> 3-Phospho-D-glycerate + NADH + H+ (R10860, EC 1.2.1.90). Catalysed by glyceraldehyde-3-phosphate dehydrogenase [NAD(P)+]: GFS03_11790.
* D-Ribose 5-phosphate <=> 5-Phospho-alpha-D-ribose 1-diphosphate. ATP + D-Ribose 5-phosphate <=> AMP + 5-Phospho-alpha-D-ribose 1-diphosphate (R01049, EC 2.7.6.1). Catalysed by ribose-phosphate pyrophosphokinase: prs (GFS03_06705).
* L-Serine <=> 5,10-Methylenetetrahydromethanopterin. L-Serine + 5,6,7,8-Tetrahydromethanopterin <=> 5,10-Methylenetetrahydromethanopterin + Glycine + H2O (R09099, EC 2.1.2.1). Catalysed by glycine hydroxymethyltransferase: GFS03_08985.
* 2-Phospho-D-glycerate <=> 3-Phospho-D-glycerate (R01518, EC 5.4.2.11, 5.4.2.12). Catalysed by 2,3-bisphosphoglycerate-dependent phosphoglycerate mutase: GFS03_01800; 2,3-bisphosphoglycerate-independent phosphoglycerate mutase: GFS03_09480.
* alpha-D-Glucose 6-phosphate <=> beta-D-Fructose 6-phosphate (R02740, EC 5.3.1.9). Catalysed by glucose/mannose-6-phosphate isomerase: GFS03_02005.
* 4-Hydroxybenzoate <=> Phenol. 4-Hydroxybenzoate <=> Phenol + CO2 (R01238, EC 4.1.1.61). Catalysed by flavin prenyltransferase: GFS03_09385.
* Formate <=> CO2. Formate + NAD+ <=> H+ + CO2 + NADH (R00519, EC 1.17.1.9). Catalysed by formate dehydrogenase major subunit: GFS03_00055.
* (2R,3S)-2,3-Dimethylmalate <=> Pyruvate. (2R,3S)-2,3-Dimethylmalate <=> Propanoate + Pyruvate (R01355, EC 4.1.3.32). Catalysed by 2,3-dimethylmalate lyase: GFS03_03475.
* Toluene <=> 3-Cresol. Toluene + Oxygen + NADPH + H+ <=> 3-Cresol + NADP+ + H2O (R03562, EC 1.14.13.-). Catalysed by toluene monooxygenase system protein A: GFS03_03520, GFS03_03525; toluene monooxygenase system ferredoxin subunit: GFS03_03535; toluene monooxygenase system protein D: GFS03_03540; toluene monooxygenase system protein E: GFS03_03545.
* Toluene <=> 4-Cresol. Toluene + NADH + H+ + Oxygen <=> 4-Cresol + NAD+ + H2O (R05666, EC 1.14.13.236). Catalysed by toluene monooxygenase system protein A: GFS03_03520, GFS03_03525; toluene monooxygenase system ferredoxin subunit: GFS03_03535; toluene monooxygenase system protein D: GFS03_03540; toluene monooxygenase system protein E: GFS03_03545.
* L-Aspartate 4-semialdehyde <=> (2S,4S)-4-Hydroxy-2,3,4,5-tetrahydrodipicolinate. L-Aspartate 4-semialdehyde + Pyruvate <=> (2S,4S)-4-Hydroxy-2,3,4,5-tetrahydrodipicolinate + H2O (R10147, EC 4.3.3.7). Catalysed by 4-hydroxy-tetrahydrodipicolinate synthase: GFS03_01965, GFS03_12325, GFS03_12505.
* 3-Oxopimeloyl-CoA <=> Glutaryl-CoA. 3-Oxopimeloyl-CoA + CoA <=> Glutaryl-CoA + Acetyl-CoA (R05586, EC 2.3.1.16). Catalysed by acetyl-CoA acyltransferase: GFS03_03000.
* Ammonia <=> L-Glutamine. ATP + L-Glutamate + Ammonia <=> ADP + Orthophosphate + L-Glutamine (R00253, EC 6.3.1.2). Catalysed by glutamine synthetase: GFS03_01260, GFS03_02705, glnA (GFS03_09760).
* Acrylic acid <=> Propenoyl-CoA. Acetyl-CoA + Acrylic acid <=> Acetate + Propenoyl-CoA (R05509, EC 2.8.3.12). Catalysed by glutaconate CoA-transferase, subunit A: GFS03_06530; glutaconate CoA-transferase, subunit B: GFS03_06525.
* Acrylic acid <=> Acrylamide. Acrylic acid + Ammonia <=> Acrylamide + H2O (R05551, EC 3.5.1.4). Catalysed by amidase: GFS03_03295.
* O-Succinyl-L-homoserine + Hydrogen sulfide <=> L-Homocysteine + Succinate (R01288, EC 2.5.1.48). Catalysed by cystathionine gamma-synthase: GFS03_02375.
* Hydrogen sulfide <=> Polysulfide. n Hydrogen sulfide + n Quinone <=> Polysulfide + n Hydroquinone (R10152, EC 1.8.5.4). Catalysed by sulfide:quinone oxidoreductase: GFS03_00910, GFS03_01895, GFS03_12990.
* Hydrogen sulfide <=> Sulfur. Hydrogen sulfide + NAD+ <=> Sulfur + NADH + H+ (R10419, EC 1.8.1.18). Catalysed by CoA-dependent NAD(P)H sulfur oxidoreductase: cdr (GFS03_02015).
* Hydrogen sulfide <=> Sulfur. Hydrogen sulfide + NADP+ <=> Sulfur + NADPH + H+ (R10438, EC 1.8.1.18). Catalysed by CoA-dependent NAD(P)H sulfur oxidoreductase: cdr.
* 3-Oxoadipate <=> 2-Maleylacetate. 3-Oxoadipate + NAD+ <=> 2-Maleylacetate + NADH + H+ (R02988, EC 1.3.1.32). Catalysed by maleylacetate reductase: GFS03_02970.
* 3-Oxoadipate <=> 2-Maleylacetate. 3-Oxoadipate + NADP+ <=> 2-Maleylacetate + NADPH + H+ (R02989, EC 1.3.1.32). Catalysed by maleylacetate reductase: GFS03_02970.
* Methanethiol <=> Hydrogen sulfide. Methanethiol + Oxygen + H2O <=> Hydrogen sulfide + Formaldehyde + Hydrogen peroxide (R01851, EC 1.8.3.4). Catalysed by methanethiol oxidase: GFS03_13145.
* Thiosulfate <=> Sulfite. Thiosulfate + Cyanide ion <=> Sulfite + Thiocyanate (R01931, EC 2.8.1.1). Catalysed by thiosulfate/3-mercaptopyruvate sulfurtransferase: GFS03_06820, GFS03_12980.
* Parapyruvate <=> Pyruvate. Parapyruvate <=> 2 Pyruvate (R00008, EC 4.1.3.17). Catalysed by 4-hydroxy-4-methyl-2-oxoglutarate aldolase: GFS03_05155.
* 4-Carboxy-4-hydroxy-2-oxoadipate <=> Pyruvate + Oxaloacetate. 4-Carboxy-4-hydroxy-2-oxoadipate <=> Oxaloacetate + Pyruvate (R00350, EC 4.1.3.17). Catalysed by 4-hydroxy-4-methyl-2-oxoglutarate aldolase: GFS03_05155.
* Ethanol <=> Acetaldehyde. Ethanol + NAD+ <=> Acetaldehyde + NADH + H+ (R00754, EC 1.1.1.1). Catalysed by alcohol dehydrogenase: GFS03_03490; alcohol dehydrogenase, propanol-preferring: GFS03_03020, GFS03_03215, GFS03_05210.
* D-Fructose 1-phosphate <=> Glycerone phosphate. D-Fructose 1-phosphate <=> Glycerone phosphate + D-Glyceraldehyde (R02568, EC 4.1.2.13). Catalysed by fructose 1,6-bisphosphate aldolase/phosphatase: GFS03_10160; fructose-bisphosphate aldolase, class I: GFS03_11655.
* alpha-D-Glucose <=> beta-D-Glucose (R01602, EC 5.1.3.3). Catalysed by aldose 1-epimerase: GFS03_00375.
* beta-D-Glucose <=> D-Glucono-1,5-lactone. beta-D-Glucose + NAD+ <=> D-Glucono-1,5-lactone + NADH + H+ (R01520, EC 1.1.1.47). Catalysed by glucose 1-dehydrogenase: GFS03_00755.
* beta-D-Glucose <=> D-Glucono-1,5-lactone. beta-D-Glucose + NADP+ <=> D-Glucono-1,5-lactone + NADPH + H+ (R01521, EC 1.1.1.47). Catalysed by glucose 1-dehydrogenase: GFS03_00755.
* D-Glucose 1-phosphate <=> alpha-D-Glucose 6-phosphate (R00959, EC 5.4.2.2). Catalysed by phosphomannomutase / phosphoglucomutase: glmM (GFS03_10580).
* Benzoyl phosphate <=> Benzoate. Benzoyl phosphate + H2O <=> Benzoate + Orthophosphate (R01421, EC 3.6.1.7). Catalysed by acylphosphatase: GFS03_07455.
* L-Homoserine <=> O-Phospho-L-homoserine. ATP + L-Homoserine <=> ADP + O-Phospho-L-homoserine (R01771, EC 2.7.1.39). Catalysed by homoserine kinase: GFS03_02370.
* O-Phospho-L-homoserine <=> L-Threonine. O-Phospho-L-homoserine + H2O <=> L-Threonine + Orthophosphate (R01466, EC 4.2.3.1). Catalysed by threonine synthase: GFS03_07490, GFS03_09125.
* L-Homoserine <=> L-Aspartate 4-semialdehyde. L-Homoserine + NAD+ <=> L-Aspartate 4-semialdehyde + NADH + H+ (R01773, EC 1.1.1.3). Catalysed by homoserine dehydrogenase: GFS03_08465.
* L-Homoserine <=> L-Aspartate 4-semialdehyde. L-Homoserine + NADP+ <=> L-Aspartate 4-semialdehyde + NADPH + H+ (R01775, EC 1.1.1.3). Catalysed by homoserine dehydrogenase: GFS03_08465.
* 4-Hydroxyphenylacetate <=> 3,4-Dihydroxyphenylacetate. 4-Hydroxyphenylacetate + Oxygen + NADH + H+ <=> 3,4-Dihydroxyphenylacetate + NAD+ + H2O (R02698, EC 1.14.14.9). Catalysed by 4-hydroxyphenylacetate 3-monooxygenase: GFS03_05910.
* N-Succinyl-LL-2,6-diaminoheptanedioate <=> LL-2,6-Diaminoheptanedioate. N-Succinyl-LL-2,6-diaminoheptanedioate + H2O <=> Succinate + LL-2,6-Diaminoheptanedioate (R02734, EC 3.5.1.18). Catalysed by succinyl-diaminopimelate desuccinylase: GFS03_04555.
* 2-Carboxy-2,5-dihydro-5-oxofuran-2-acetate <=> 2-Oxo-2,3-dihydrofuran-5-acetate. 2-Carboxy-2,5-dihydro-5-oxofuran-2-acetate <=> 2-Oxo-2,3-dihydrofuran-5-acetate + CO2 (R03470, EC 4.1.1.44). Catalysed by 4-carboxymuconolactone decarboxylase: GFS03_13040.
* 7-Methyl-3-oxo-6-octenoyl-CoA <=> 5-Methylhex-4-enoyl-CoA + Acetyl-CoA. 7-Methyl-3-oxo-6-octenoyl-CoA + CoA <=> 5-Methylhex-4-enoyl-CoA + Acetyl-CoA (R08091, EC 2.3.1.16). Catalysed by acetyl-CoA acyltransferase: GFS03_03000.
* (2E)-5-Methylhexa-2,4-dienoyl-CoA <=> 3-Hydroxy-5-methylhex-4-enoyl-CoA. (2E)-5-Methylhexa-2,4-dienoyl-CoA + H2O <=> 3-Hydroxy-5-methylhex-4-enoyl-CoA (R08093, EC 4.2.1.17). Catalysed by enoyl-CoA hydratase: GFS03_00940.
* 5-Methyl-3-oxo-4-hexenoyl-CoA <=> 3-Methylcrotonyl-CoA. 5-Methyl-3-oxo-4-hexenoyl-CoA + CoA <=> 3-Methylcrotonyl-CoA + Acetyl-CoA (R08095, EC 2.3.1.16). Catalysed by acetyl-CoA acyltransferase: GFS03_03000.
* 4-Hydroxyphenylglyoxylate <=> 4-Hydroxybenzaldehyde. 4-Hydroxyphenylglyoxylate <=> 4-Hydroxybenzaldehyde + CO2 (R02672, EC 4.1.1.7). Catalysed by benzoylformate decarboxylase: GFS03_05400.
* 2-Chloromaleylacetate <=> 2-Maleylacetate. 2-Chloromaleylacetate + NADH <=> 2-Maleylacetate + NAD+ + Cl- (R05355, EC 1.3.1.32). Catalysed by maleylacetate reductase: GFS03_02970.
* Protoanemonin <=> cis-Acetylacrylate. Protoanemonin + H2O <=> cis-Acetylacrylate (R05510, EC 3.1.1.45). Catalysed by carboxymethylenebutenolidase: GFS03_06050.
* 2-Bromomaleylacetate <=> 2-Maleylacetate. 2-Bromomaleylacetate + NADH + H+ <=> 2-Maleylacetate + NAD+ + Bromide (R07781, EC 1.3.1.32). Catalysed by maleylacetate reductase: GFS03_02970.
* cis-4-Carboxymethylenebut-2-en-4-olide <=> 2-Maleylacetate. cis-4-Carboxymethylenebut-2-en-4-olide + H2O <=> 2-Maleylacetate (R03893, EC 3.1.1.45). Catalysed by carboxymethylenebutenolidase: GFS03_06050.
* Chloroacetic acid <=> Glycolate. Chloroacetic acid + H2O <=> Glycolate + Hydrochloric acid (R05287, EC 3.8.1.2). Catalysed by 2-haloacid dehalogenase: GFS03_03940, GFS03_06190.
* trans-3-Chloro-2-propene-1-ol <=> trans-3-Chloroallyl aldehyde. trans-3-Chloro-2-propene-1-ol + NAD+ <=> trans-3-Chloroallyl aldehyde + NADH + H+ (R05233, EC 1.1.1.1). Catalysed by alcohol dehydrogenase: GFS03_03490; alcohol dehydrogenase, propanol-preferring: GFS03_03020, GFS03_03215, GFS03_05210.
* cis-3-Chloro-2-propene-1-ol <=> cis-3-Chloroallyl aldehyde. cis-3-Chloro-2-propene-1-ol + NAD+ <=> cis-3-Chloroallyl aldehyde + NADH + H+ (R05234, EC 1.1.1.1). Catalysed by alcohol dehydrogenase: GFS03_03490; alcohol dehydrogenase, propanol-preferring: GFS03_03020, GFS03_03215, GFS03_05210.
* Benzoylacetyl-CoA <=> Benzoyl-CoA. Benzoylacetyl-CoA + CoA <=> Benzoyl-CoA + Acetyl-CoA (R05506, EC 2.3.1.16). Catalysed by acetyl-CoA acyltransferase: GFS03_03000.
* Phenylpropanoate <=> cis-3-(Carboxy-ethyl)-3,5-cyclo-hexadiene-1,2-diol. Phenylpropanoate + Oxygen + NADH + H+ <=> cis-3-(Carboxy-ethyl)-3,5-cyclo-hexadiene-1,2-diol + NAD+ (R06782, EC 1.14.12.19). Catalysed by 3-phenylpropionate/trans-cinnamate dioxygenase ferredoxin reductase component: GFS03_03515, GFS03_03650; 3-phenylpropionate/trans-cinnamate dioxygenase subunit alpha: GFS03_05135.
* cis-2-Chloro-4-carboxymethylenebut-2-en-1,4-olide <=> 2-Chloromaleylacetate. cis-2-Chloro-4-carboxymethylenebut-2-en-1,4-olide + H2O <=> 2-Chloromaleylacetate (R05511, EC 3.1.1.45). Catalysed by carboxymethylenebutenolidase: GFS03_06050.
* trans-4-Carboxymethylenebut-2-en-4-olide <=> 2-Maleylacetate. trans-4-Carboxymethylenebut-2-en-4-olide + H2O <=> 2-Maleylacetate (R06838, EC 3.1.1.45). Catalysed by carboxymethylenebutenolidase: GFS03_06050.
* 2,5-Dichloro-carboxymethylenebut-2-en-4-olide <=> 2,5-Dichloro-4-oxohex-2-enedioate. 2,5-Dichloro-carboxymethylenebut-2-en-4-olide + H2O <=> 2,5-Dichloro-4-oxohex-2-enedioate (R06835, EC 3.1.1.45). Catalysed by carboxymethylenebutenolidase: GFS03_06050.
* 2,5-Dichloro-4-oxohex-2-enedioate <=> 2-Chloro-3-oxoadipate. 2,5-Dichloro-4-oxohex-2-enedioate + 2 NADH + 2 H+ <=> 2-Chloro-3-oxoadipate + Hydrochloric acid + 2 NAD+ (R06848, EC 1.3.1.32). Catalysed by maleylacetate reductase: GFS03_02970.
* 1-Hydroxymethylnaphthalene <=> 1-Naphthaldehyde. 1-Hydroxymethylnaphthalene + NAD+ <=> 1-Naphthaldehyde + NADH + H+ (R06917, EC 1.1.1.1). Catalysed by alcohol dehydrogenase: GFS03_03490; alcohol dehydrogenase, propanol-preferring: GFS03_03020, GFS03_03215, GFS03_05210.
* (2-Naphthyl)methanol <=> 2-Naphthaldehyde. (2-Naphthyl)methanol + NAD+ <=> 2-Naphthaldehyde + NADH + H+ (R06927, EC 1.1.1.1). Catalysed by alcohol dehydrogenase: GFS03_03490; alcohol dehydrogenase, propanol-preferring: GFS03_03020, GFS03_03215, GFS03_05210.
* 2-Phenylacetamide <=> Phenylacetic acid. 2-Phenylacetamide + H2O <=> Phenylacetic acid + Ammonia (R02540, EC 3.5.1.4). Catalysed by amidase: GFS03_03295.
* alpha-Oxo-benzeneacetic acid <=> Benzaldehyde. alpha-Oxo-benzeneacetic acid <=> Benzaldehyde + CO2 (R01764, EC 4.1.1.7). Catalysed by benzoylformate decarboxylase: GFS03_05400.
* Benzamide <=> Benzoate. Benzamide + H2O <=> Benzoate + Ammonia (R05590, EC 3.5.1.4). Catalysed by amidase: GFS03_03295.
* 2,4-Diamino-6-nitrotoluene <=> 2,4-Diamino-6-hydroxylaminotoluene (R08034, EC 1.2.7.1). Catalysed by pyruvate ferredoxin oxidoreductase alpha subunit: GFS03_00330, GFS03_03275; pyruvate ferredoxin oxidoreductase beta subunit: GFS03_00335, GFS03_03270, GFS03_03420; pyruvate ferredoxin oxidoreductase delta subunit: GFS03_00325, GFS03_03280, GFS03_03430; pyruvate ferredoxin oxidoreductase gamma subunit: GFS03_00320, GFS03_03435.
* 5-Fluoromuconolactone <=> 2-Maleylacetate. 5-Fluoromuconolactone + H2O <=> 2-Maleylacetate + Hydrofluoric acid (R08120, EC 3.1.1.45). Catalysed by carboxymethylenebutenolidase: GFS03_06050.
* 4-Fluoromuconolactone <=> 2-Maleylacetate. 4-Fluoromuconolactone + H2O <=> 2-Maleylacetate + Hydrofluoric acid (R08121, EC 3.1.1.45). Catalysed by carboxymethylenebutenolidase: GFS03_06050.
* 2,3,5-Trichlorodienelactone <=> 2,3,5-Trichloromaleylacetate. 2,3,5-Trichlorodienelactone + H2O <=> 2,3,5-Trichloromaleylacetate (R09136, EC 3.1.1.45). Catalysed by carboxymethylenebutenolidase: GFS03_06050.
* 2,3,5-Trichloromaleylacetate <=> 2,4-Dichloro-3-oxoadipate. 2,3,5-Trichloromaleylacetate + 2 NADH + 2 H+ <=> 2,4-Dichloro-3-oxoadipate + 2 NAD+ + Hydrochloric acid (R09137, EC 1.3.1.32). Catalysed by maleylacetate reductase: GFS03_02970.
* 2,3,5-Trichloromaleylacetate <=> 2,4-Dichloro-3-oxoadipate. 2,3,5-Trichloromaleylacetate + 2 NADPH + 2 H+ <=> 2,4-Dichloro-3-oxoadipate + 2 NADP+ + Hydrochloric acid (R09138, EC 1.3.1.32). Catalysed by maleylacetate reductase: GFS03_02970.
* 3-Chloro-2-methyldienelactone <=> 3-Chloro-2-methylmaleylacetate. 3-Chloro-2-methyldienelactone + H2O <=> 3-Chloro-2-methylmaleylacetate (R09220, EC 3.1.1.45). Catalysed by carboxymethylenebutenolidase: GFS03_06050.
* 2-Chloro-5-methyl-cis-dienelactone <=> 2-Chloro-5-methylmaleylacetate. 2-Chloro-5-methyl-cis-dienelactone + H2O <=> 2-Chloro-5-methylmaleylacetate (R09222, EC 3.1.1.45). Catalysed by carboxymethylenebutenolidase: GFS03_06050.
* 2-Chloro-5-methylmaleylacetate <=> 5-Methylmaleylacetate. 2-Chloro-5-methylmaleylacetate + NADH + H+ <=> 5-Methylmaleylacetate + NAD+ + Hydrochloric acid (R09223, EC 1.3.1.32). Catalysed by maleylacetate reductase: GFS03_02970.
* 5-Methylmaleylacetate <=> 2-Methyl-3-oxoadipate. 5-Methylmaleylacetate + NADH + H+ <=> 2-Methyl-3-oxoadipate + NAD+ (R09224, EC 1.3.1.32). Catalysed by maleylacetate reductase: GFS03_02970.
* Methanesulfonic acid <=> Sulfite. Methanesulfonic acid + NADH + H+ + Oxygen <=> Formaldehyde + NAD+ + Sulfite + H2O (R09513, EC 1.14.13.111). Catalysed by toluene monooxygenase system ferredoxin subunit: GFS03_03535.
* 3,24-Dioxocholest-4-en-26-oyl-CoA <=> 3-Oxochol-4-en-24-oyl-CoA. 3,24-Dioxocholest-4-en-26-oyl-CoA + CoA <=> 3-Oxochol-4-en-24-oyl-CoA + Propanoyl-CoA (R13467, EC 2.3.1.16). Catalysed by acetyl-CoA acyltransferase: GFS03_03000.
* 3,22-Dioxochol-4-en-24-oyl-CoA <=> 3-Oxopregnene-20-carboxyl-CoA. 3,22-Dioxochol-4-en-24-oyl-CoA + CoA <=> 3-Oxopregnene-20-carboxyl-CoA + Acetyl-CoA (R13471, EC 2.3.1.16). Catalysed by acetyl-CoA acyltransferase: GFS03_03000.
* 3-[(3aS,4S,5R,7aS)-5-Hydroxy-7a-methyl-1-oxooctahydro-1H-inden-4-yl]-3-oxopropanoyl-CoA <=> (3aS,4S,5R,7aS)-5-Hydroxy-7a-methyl-1-oxooctahydro-1H-indene-4-carboxyl-CoA + Acetyl-CoA. 3-[(3aS,4S,5R,7aS)-5-Hydroxy-7a-methyl-1-oxooctahydro-1H-inden-4-yl]-3-oxopropanoyl-CoA + CoA <=> (3aS,4S,5R,7aS)-5-Hydroxy-7a-methyl-1-oxooctahydro-1H-indene-4-carboxyl-CoA + Acetyl-CoA (R13479, EC 2.3.1.16). Catalysed by acetyl-CoA acyltransferase: GFS03_03000.
* 9-Carboxy-6-methyl-3,7-dioxononanoyl-CoA <=> 7-Carboxy-4-methyl-5-oxoheptanoyl-CoA. 9-Carboxy-6-methyl-3,7-dioxononanoyl-CoA + CoA <=> 7-Carboxy-4-methyl-5-oxoheptanoyl-CoA + Acetyl-CoA (R13483, EC 2.3.1.16). Catalysed by acetyl-CoA acyltransferase: GFS03_03000.

Modules complete in this genome
* Non-phosphorylative Entner-Doudoroff pathway, gluconate/galactonate => glycerate (M00309)
* Hydroxypropionate-hydroxybutylate cycle (M00375)
* Pentose phosphate pathway, archaea, fructose-6P => ribose-5P (M00580)
* CAM (Crassulacean acid metabolism), dark (M00168)
* Sulfur reduction, sulfur => sulfide (M00986)

Related pathways
* Glycolysis / Gluconeogenesis; Citrate cycle (TCA cycle); Pentose phosphate pathway; Fructose and mannose metabolism; Ascorbate and aldarate metabolism; Purine metabolism; Glycine, serine and threonine metabolism; Lysine biosynthesis; Lysine degradation; Tyrosine metabolism; Phenylalanine metabolism; Chlorocyclohexane and chlorobenzene degradation; Benzoate degradation; Fluorobenzoate degradation; Inositol phosphate metabolism; Pyruvate metabolism; Toluene degradation; Chloroalkane and chloroalkene degradation; Naphthalene degradation; Aminobenzoate degradation; Glyoxylate and dicarboxylate metabolism; Styrene degradation; Methane metabolism; Carbon fixation by Calvin cycle; Other carbon fixation pathways; Vitamin B6 metabolism; Nicotinate and nicotinamide metabolism; Pinene, camphor and geraniol degradation; Nitrogen metabolism; Sulfur metabolism
